D-Glutamine and D-glutamate metabolism in an organism or community that the file does not name
Subsystem of bin25.mdl (vicru93/Community-scale-metabolic-modelling-in-AD), a genome-scale metabolic model of an organism or community that the file does not name. It holds 3 reactions and 6 genes.
The model file names no subsystems; reactions are grouped by the subsystem or pathway that their identifiers have in BiGG, VMH, KEGG or MetaCyc, so a group may be only a fragment of its pathway.

reaction | equation | compartment | EC | gene rule | PMID
glutamate racemase | L-Glutamate <=> D-Glutamate | cytosol | 5.1.1.3 | bin25.fa_assembly.RAST.CDS.1789 and bin25.fa_assembly.RAST.CDS.1789_mRNA and bin25.fa_assembly.RAST.CDS.1227_mRNA and bin25.fa_assembly.RAST.CDS.1227 | -
UDP-N-acetylmuramoyl-L-alanine:D-glutamate ligase(ADP-forming) | ATP + D-Glutamate + UDP-N-acetylmuramoyl-L-alanine => ADP + Phosphate + H+ + UDP-N-acetylmuramoyl-L-alanyl-D-glutamate | cytosol | 6.3.2.9 | bin25.fa_assembly.RAST.CDS.1828 and bin25.fa_assembly.RAST.CDS.1828_mRNA | -
UDP-N-acetylmuramate:L-alanine ligase (ADP-forming) | UDP-MurNAc + ATP + L-Alanine => ADP + Phosphate + H+ + UDP-N-acetylmuramoyl-L-alanine | cytosol | 6.3.2.8 | - | -